One subsystem of AUG25_reduced_model_CF_ZeLa_P4_Bio147 (LewisLabUCSD/iCHO3K), a genome-scale metabolic model of an organism or community that the file does not name: 14 reactions and 6 genes.

- proton + nicotinamide adenine dinucleotide - reduced + 6,7-dihydrobiopterin -> nicotinamide adenine dinucleotide + tetrahydrobiopterin in the cytosol. 6,7-dihydropteridine reductase (EC 1.5.1.34), encoded by Qdpr.
- proton + nicotinamide adenine dinucleotide phosphate - reduced + 6,7-dihydrobiopterin <-> nicotinamide adenine dinucleotide phosphate + tetrahydrobiopterin in the cytosol. NADPH:6,7-dihydropteridine oxidoreductase Folate biosynthesis EC:1.5.1.34, encoded by Qdpr.
- h2o + gtp c10h12n5o14p3 -> proton + formate + 2-amino-4-hydroxy-6-(erythro-1,2,3-trihydroxypropyl)dihydropteridine triphosphate in the cytosol. GTP cyclohydrolase I (EC 3.5.4.16), encoded by Gch1.
- 2-amino-4-hydroxy-6-(erythro-1,2,3-trihydroxypropyl)dihydropteridine triphosphate -> inorganic triphosphate + 6-pyruvoyl-5,6,7,8-tetrahydropterin in the cytosol. 6-pyruvoyltetrahydropterin synthase (EC 4.2.3.12), encoded by Pts.
- 2 proton + 2 nicotinamide adenine dinucleotide phosphate - reduced + 6-pyruvoyl-5,6,7,8-tetrahydropterin -> 2 nicotinamide adenine dinucleotide phosphate + tetrahydrobiopterin in the cytosol. sepiapterin reductase (EC 1.1.1.153), encoded by Spr.
- proton + nicotinamide adenine dinucleotide phosphate - reduced + 6-pyruvoyl-5,6,7,8-tetrahydropterin -> nicotinamide adenine dinucleotide phosphate + 6-lactoyl-5,6,7,8-tetrahydropterin in the cytosol. 6-Lactoyl-5,6,7,8-tetrahydropterin:NADP+ 2-oxidoreductase (EC 1.1.1.153, 1.1.1.220), encoded by Spr.
- proton + nicotinamide adenine dinucleotide phosphate - reduced + 6-lactoyl-5,6,7,8-tetrahydropterin -> nicotinamide adenine dinucleotide phosphate + tetrahydrobiopterin in the cytosol. L-Tryptophan,tetrahydrobiopterin:oxygen oxidoreductase (5-hydroxylating) Tryptophan metabolism EC:1.14.16.4 (EC 1.1.1.153), encoded by Spr.
- 4 proton + h2o + 2-amino-4-hydroxy-6-(erythro-1,2,3-trihydroxypropyl)dihydropteridine triphosphate <-> 2,5-diamino-6-(5-triphosphoryl-3,4-trihydroxy-2-oxopentyl)- amino-4-oxopyrimidine in the cytosol. 2-Amino-4-hydroxy-6-(erythro-1,2,3-trihydroxypropyl) dihydropteridine triphosphate 7,8-8,9-dihydrolase Folate biosynthesis EC:3.5.4.16, encoded by Gch1.
- 2,5-diaminopyrimidine nucleoside triphosphate <-> 2,5-diamino-6-(5-triphosphoryl-3,4-trihydroxy-2-oxopentyl)- amino-4-oxopyrimidine in the cytosol. 2,5-diaminopyrimidine nucleoside triphosphate mutase EC:3.5.4.16, encoded by Gch1.
- h2o + gtp c10h12n5o14p3 -> proton + formate + 7,8-dihydroneopterin 3'-triphosphate(4-) in the nucleus. GTP cyclohydrolase I, nuclear (EC 3.5.4.16), encoded by Gch1.
- 7,8-dihydroneopterin 3'-triphosphate(4-) -> triphosphate(4-) + 6-pyruvoyl-5,6,7,8-tetrahydropterin in the nucleus. 6-pyruvoyltetrahydropterin synthase, nuclear (EC 4.2.3.12), encoded by Pts.
- 2 proton + 2 nadph(-4) + 6-pyruvoyl-5,6,7,8-tetrahydropterin -> 2 nadp(-3) + tetrahydrobiopterin in the nucleus. sepiapterin reductase, nuclear (EC 1.1.1.153), encoded by Spr.
- tetrahydrobiopterin-4a-carbinolamine <-> h2o + 7,8-dihydrobiopterin in the cytosol. RE0830, encoded by Pcbd1 or Pcbd2.
- 4 proton + h2o + gtp c10h12n5o14p3 -> formamidopyrimidine nucleoside triphosphate in the cytosol. GTP 7,8-8,9-dihydrolase (EC 3.5.4.16), encoded by Gch1.

Genes: Qdpr, Gch1, Pts, Pcbd1, Pcbd2, Spr

Subsystem: TETRAHYDROBIOPTERIN METABOLISM